Psimiae_withATPM (gestrellaa/p_simiae_modeling): genome-scale metabolic model of an organism or community that the file does not name
File Psimiae_withATPM.xml in the GitHub repository gestrellaa/p_simiae_modeling.

The model has 1650 reactions, 1386 metabolites and 1347 genes. Metabolites by compartment: cytosol 1223, extracellular space 163.
The model file names no subsystems; reactions are grouped by the subsystem or pathway that their identifiers have in BiGG, VMH, KEGG or MetaCyc, so a group may be only a fragment of its pathway.

Subsystems (reactions, genes):
- Exchange and demand reactions: 166, 0
- Transport: 143, 166
- Reactions with no subsystem: 132, 186
- Glycerophospholipid metabolism: 107, 25
- Purine metabolism: 75, 72
- Pyrimidine metabolism: 50, 39
- Transport, Inner Membrane: 47, 106
- Porphyrin and chlorophyll metabolism: 40, 37
- Arginine and proline metabolism: 38, 63
- Fatty acid biosynthesis: 36, 28
- Transport, extracellular: 28, 28
- Glycine, serine and threonine metabolism: 27, 51
- Valine, leucine and isoleucine degradation: 23, 23
- Phenylalanine, tyrosine and tryptophan biosynthesis: 22, 25
- Pentose phosphate pathway: 21, 25
- Glycolysis / Gluconeogenesis: 20, 41
- Cysteine and methionine metabolism: 20, 32
- Alanine, aspartate and glutamate metabolism: 20, 56
- Lipopolysaccharide biosynthesis: 18, 17
- Nicotinate and nicotinamide metabolism: 16, 21
- Histidine metabolism: 16, 26
- Ubiquinone and other terpenoid-quinone biosynthesis: 16, 24
- Folate biosynthesis: 15, 15
- Glyoxylate and dicarboxylate metabolism: 14, 28
- Fatty acid elongation: 14, 13
- Pantothenate and CoA biosynthesis: 14, 12
- Inorganic Ion Transport and Metabolism: 13, 26
- Amino sugar and nucleotide sugar metabolism: 13, 12
- Cell Envelope Biosynthesis: 13, 7
- Valine, leucine and isoleucine biosynthesis: 13, 13
- Pyruvate metabolism: 12, 16
- Fatty Acid Degradation: 12, 28
- Murein Recycling: 12, 14
- Tyrosine metabolism: 12, 10
- Lysine biosynthesis: 12, 13
- Oxidative Phosphorylation: 11, 20
- Citrate cycle (TCA cycle): 11, 16
- Vitamin B6 metabolism: 11, 9
- Terpenoid backbone biosynthesis: 11, 7
- Phenylalanine metabolism: 10, 32
- Benzoate degradation: 10, 17
- Lipopolysaccharide Biosynthesis / Recycling: 10, 1
- biotin biosynthesis I: 10, 12
- Riboflavin metabolism: 9, 6
- Pentose and glucuronate interconversions: 9, 10
- Thiamine metabolism: 9, 6
- Starch and sucrose metabolism: 9, 6
- Ascorbate and aldarate metabolism: 9, 5
- Lysine degradation: 8, 7
- Propanoate metabolism: 8, 14
- Fructose and mannose metabolism: 8, 8
- Peptidoglycan biosynthesis: 8, 6
- One carbon pool by folate: 8, 8
- Nitrogen metabolism: 7, 8
- Transport, Outer Membrane Porin: 7, 14
- Streptomycin biosynthesis: 7, 11
- Galactose metabolism: 7, 8
- Biotin metabolism: 7, 5
- Glutathione metabolism: 6, 13
- Alternate Carbon Metabolism: 6, 7
- Tryptophan metabolism: 6, 6
- molybdenum cofactor biosynthesis: 6, 8
- Methane metabolism: 5, 4
- Sulfur metabolism: 5, 11
- Nucleotide Salvage Pathway: 5, 3
- Inositol phosphate metabolism: 5, 4
- Glycerolipid metabolism: 4, 15
- Cysteine Metabolism: 4, 6
- beta-Alanine metabolism: 4, 11
- Transport, Mitochondrial: 4, 3
- superpathway of chorismate metabolism: 4, 5
- Cofactor and Prosthetic Group Biosynthesis: 4, 4
- Citric Acid Cycle: 3, 4
- Phosphonate and phosphinate metabolism: 3, 3
- D-Glutamine and D-glutamate metabolism: 3, 3
- adenosylcobalamin biosynthesis II (aerobic): 3, 3
- Synthesis and degradation of ketone bodies: 3, 4
- cyanophycin metabolism: 3, 1
- C5-Branched dibasic acid metabolism: 3, 0
- glycerol-3-phosphate to cytochrome bo oxidase electron transfer: 2, 1
- Carbon fixation in photosynthetic organisms: 2, 3
- Taurine and hypotaurine metabolism: 2, 3
- aerobic respiration I (cytochrome c): 2, 12
- Valine, leucine, and isoleucine metabolism: 2, 4
- Amino Acid Metabolism: 2, 4
- Caprolactam degradation: 2, 3
- Lipid A-core biosynthesis (E. coli K-12): 2, 2
- Purine and Pyrimidine Biosynthesis: 2, 2
- catechol degradation to beta-ketoadipate: 2, 2
- Lipoic acid metabolism: 2, 1
- Murein Biosynthesis: 2, 3
- Respiration: 2, 1
- Fatty acid activation: 2, 5
- D-Alanine metabolism: 2, 5
- Transport, Vacuolar: 2, 4
- long-chain fatty acid activation: 2, 5
- bis(guanylyl molybdenum cofactor) biosynthesis: 2, 1
- glycerol degradation I: 1, 1
- Oxidoreduction of electron transfer metabolites: 1, 13
- ATP biosynthesis: 1, 9
- Carbon fixation pathways in prokaryotes: 1, 2
- Transport, Endoplasmic Reticular: 1, 0
- Respiratory chain: 1, 2
- pentose phosphate pathway (oxidative branch) I: 1, 2
- Biosynthesis of siderophore group nonribosomal peptides: 1, 4
- superpathway of (Kdo)2-lipid A biosynthesis: 1, 1
- (aminomethyl)phosphonate degradation: 1, 1
- sporopollenin precursors biosynthesis: 1, 1
- Selenoamino acid metabolism: 1, 1
- Cyanoamino acid metabolism: 1, 3
- L-lysine biosynthesis I: 1, 1
- superpathway of phospholipid biosynthesis I (bacteria): 1, 1
- Peptidoglycan Metabolism: 1, 1
- Aminobenzoate degradation: 1, 3
- Anaplerotic Reactions: 1, 1
- superoxide radicals degradation: 1, 2
- choline-O-sulfate degradation: 1, 1
- TCA cycle VII (acetate-producers): 1, 2
- Butirosin and neomycin biosynthesis: 1, 1
- ATP-driven transport: 1, 9
- Aminoacyl-tRNA biosynthesis: 1, 1
- Chloroalkane and chloroalkene degradation: 1, 1
- rubber biosynthesis: 1, 1
- glycerol degradation V: 1, 3
- formaldehyde oxidation II (glutathione-dependent): 1, 1
- heterolactic fermentation: 1, 1
- Geraniol degradation: 1, 1
- Butanoate metabolism: 1, 7
- L-carnitine degradation II: 1, 1
- Methionine Metabolism: 1, 1
- superpathway of methylglyoxal degradation: 1, 1
- acetoin degradation: 1, 2
- Biosynthesis of unsaturated fatty acids: 1, 1
- Putative Transporters: 1, 1
- enterobacterial common antigen biosynthesis: 1, 1
- L-carnitine degradation I: 1, 1
- Selenocompound metabolism: 1, 1
- pyruvate to cytochrome bo oxidase electron transfer: 1, 1
- ketogluconate metabolism: 1, 1
- Styrene degradation: 1, 3
- Nucleotide Metabolism: 1, 1
- superpathway of histidine, purine, and pyrimidine biosynthesis: 1, 1
- Other Amino Acid Metabolism: 1, 3
- 9-decynoate biosynthesis: 1, 4
- Cofactor and Prosthetic Group Metabolism: 1, 1
- Alternate Carbon: 1, 1
- superpathway of purine nucleotides de novo biosynthesis II: 1, 1
- ROS Detoxification: 1, 1
- thiamine diphosphate biosynthesis I (E. coli): 1, 1
- thiazole biosynthesis II (aerobic bacteria): 1, 1
- L-lysine degradation VII: 1, 0
- cytidylyl molybdenum cofactor biosynthesis: 1, 1
- prenylated FMNH2 biosynthesis: 1, 1
- biotin biosynthesis II: 1, 1
- guanylyl molybdenum cofactor biosynthesis: 1, 1
- pyruvate fermentation to acetate and lactate I: 1, 5
- S-methyl-5'-thioadenosine degradation III: 1, 1
- arsenic detoxification (yeast): 1, 1
- methylerythritol phosphate pathway I: 1, 1
- UDP-N-acetyl-beta-L-fucosamine biosynthesis: 1, 1
- lipoate biosynthesis and incorporation III (Bacillus): 1, 1
- pyoverdine I biosynthesis: 1, 1
- glycogen degradation I: 1, 1
- iron reduction and absorption: 1, 0
- Bisphenol degradation: 1, 0
- D-galacturonate degradation II: 1, 0
- D-sorbitol biosynthesis I: 1, 0
- Biomass and maintenance functions: 1, 0

Biomass reaction GramNegativeBiomass auto biomass: 0.00280616 Tetrahydrofolate + 0.0311453 Stearoylcardiolipin (B. subtilis) + 0.352233 L-Valine + 0.0127191 dATP + 0.246697 L-Arginine + 40.1102 ATP + 0.00280616 fe3 + 0.00280616 Ubiquinone-8 + 0.0193189 dGTP + 0.00280616 Zn2+ + 0.285438 L-Lysine + 0.120677 L-Tyrosine + 0.00280616 Calomide + 0.00280616 K+ + 0.184355 L-Proline + 0.0792636 L-Histidine + 0.00280616 Mg + 0.200831 L-Asparagine + 0.00280616 S-Adenosyl-L-methionine + 0.0250106 Peptidoglycan polymer (n subunits) + 0.211073 L-Threonine + 0.0311453 phosphatidylethanolamine dioctadecanoyl + 0.241799 L-Isoleucine + 0.00280616 Menaquinone 8 + 0.00280616 10-Formyltetrahydrofolate + 0.0761465 L-Cysteine + 0.00280616 Sulfate + 0.00280616 UDP-N-acetylglucosamine + 0.375389 L-Leucine + 0.00280616 Cu2+ + 0.00280616 Ca2+ + 0.00280616 CoA + 0.00280616 BIOT + 0.00280616 ACP + 0.0127191 TTP + 0.00280616 Putrescine + 0.135407 GTP + 0.179456 L-Serine + 0.127801 L-Methionine + 0.0193189 dCTP + 0.0908319 UTP + 0.00280616 FMN + 0.0311453 Phosphatidylglycerol dioctadecanoyl + 0.00280616 TPP + 0.00280616 Siroheme + 0.00280616 NAD + 0.00280616 GSH + 0.219088 L-Glutamine + 0.427934 L-Alanine + 0.154519 L-Phenylalanine + 0.0250106 Bactoprenyl diphosphate + 0.00280616 Cl- + 0.0841036 CTP + 0.00280616 Pyridoxal phosphate + 0.00280616 5-Methyltetrahydrofolate + Protein biosynthesis + 0.00280616 Co2+ + 0.00280616 Spermidine + RNA transcription + 0.00280616 Heme + 0.00280616 FAD + 0.200831 L-Aspartate + 0.219088 L-Glutamate + 0.00280616 Fe2+ + 35.5403 H2O + DNA replication + 0.00280616 Mn2+ + 0.00280616 NADP + 0.0250106 core oligosaccharide lipid A + 0.00280616 2-Demethylmenaquinone 8 + 0.0472019 L-Tryptophan + 0.50987 Glycine + 0.00280616 Riboflavin => Biomass + 0.00280616 apo-ACP + 0.0250106 Peptidoglycan polymer (n-1 subunits) + 40 ADP + 0.00280616 Cobinamide + 40 H+ + 0.00280616 Dimethylbenzimidazole + 0.484594 PPi + 39.9972 Phosphate